2-Oxocarboxylic acid metabolism - Alysiella filiformis
KEGG pathway aff01210
Organism: Alysiella filiformis (Prokaryotes > Bacteria > Betaproteobacteria > Alysiella)
Genes are placed on KEGG's reference pathway by orthology. The organism may not use every step.
Class: Pathway map

Valine/isoleucine biosynthesis, pyruvate => valine / 2-oxobutanoate => isoleucine (module M00019, complete in this genome):
(1) Pyruvate => (S)-2-Acetolactate. (S)-2-Acetolactate + CO2 <=> 2 Pyruvate (R00226, EC 2.2.1.6). Catalysed by acetolactate synthase I/II/III large subunit: ilvB (H3L97_08900); acetolactate synthase I/III small subunit: ilvN (H3L97_08895).
(2) (S)-2-Acetolactate <=> 3-Hydroxy-3-methyl-2-oxobutanoic acid (R05071, EC 1.1.1.86). Catalysed by ketol-acid reductoisomerase: ilvC (H3L97_06605).
(3) 3-Hydroxy-3-methyl-2-oxobutanoic acid => (R)-2,3-Dihydroxy-3-methylbutanoate. (R)-2,3-Dihydroxy-3-methylbutanoate + NADP+ <=> 3-Hydroxy-3-methyl-2-oxobutanoic acid + NADPH + H+ (R04440, EC 1.1.1.86). Catalysed by ketol-acid reductoisomerase: ilvC.
* Alternative to steps 2-3: (S)-2-Acetolactate => (R)-2,3-Dihydroxy-3-methylbutanoate. (R)-2,3-Dihydroxy-3-methylbutanoate + NADP+ <=> (S)-2-Acetolactate + NADPH + H+ (R04439, EC 1.1.1.86). Catalysed by ketol-acid reductoisomerase: ilvC.
(4) (R)-2,3-Dihydroxy-3-methylbutanoate => 3-Methyl-2-oxobutanoic acid. (R)-2,3-Dihydroxy-3-methylbutanoate <=> 3-Methyl-2-oxobutanoic acid + H2O (R04441, EC 4.2.1.9). Catalysed by dihydroxy-acid dehydratase: ilvD (H3L97_06265).
(5) 3-Methyl-2-oxobutanoic acid <=> L-Valine. L-Valine + 2-Oxoglutarate <=> 3-Methyl-2-oxobutanoic acid + L-Glutamate (R01214, EC 2.6.1.42). Catalysed by branched-chain amino acid aminotransferase: H3L97_07655.
(6) New starting compound: 2-Oxobutanoate => (S)-2-Aceto-2-hydroxybutanoate. Pyruvate + 2-Oxobutanoate <=> (S)-2-Aceto-2-hydroxybutanoate + CO2 (R08648, EC 2.2.1.6). Catalysed by acetolactate synthase I/II/III large subunit: ilvB; acetolactate synthase I/III small subunit: ilvN.
(7) (S)-2-Aceto-2-hydroxybutanoate <=> (R)-3-Hydroxy-3-methyl-2-oxopentanoate (R05069, EC 1.1.1.86). Catalysed by ketol-acid reductoisomerase: ilvC.
(8) (R)-3-Hydroxy-3-methyl-2-oxopentanoate => (R)-2,3-Dihydroxy-3-methylpentanoate. (R)-2,3-Dihydroxy-3-methylpentanoate + NADP+ <=> (R)-3-Hydroxy-3-methyl-2-oxopentanoate + NADPH + H+ (R05068, EC 1.1.1.86). Catalysed by ketol-acid reductoisomerase: ilvC.
(9) (R)-2,3-Dihydroxy-3-methylpentanoate => (S)-3-Methyl-2-oxopentanoic acid. (R)-2,3-Dihydroxy-3-methylpentanoate <=> (S)-3-Methyl-2-oxopentanoic acid + H2O (R05070, EC 4.2.1.9). Catalysed by dihydroxy-acid dehydratase: ilvD.
(10) (S)-3-Methyl-2-oxopentanoic acid <=> L-Isoleucine. L-Isoleucine + 2-Oxoglutarate <=> (S)-3-Methyl-2-oxopentanoic acid + L-Glutamate (R02199, EC 2.6.1.42). Catalysed by branched-chain amino acid aminotransferase: H3L97_07655.

Citrate cycle, first carbon oxidation, oxaloacetate => 2-oxoglutarate (module M00010, complete in this genome):
(1) Oxaloacetate + Acetyl-CoA => Citrate. Citrate + CoA <=> Acetyl-CoA + H2O + Oxaloacetate (R00351, EC 2.3.3.1, 2.3.3.5). Catalysed by citrate synthase: gltA (H3L97_09525); 2-methylcitrate synthase: prpC (H3L97_00815).
(2) Citrate => Isocitrate. Citrate <=> cis-Aconitate + H2O (R01325, EC 4.2.1.3). Catalysed by aconitate hydratase 2 / 2-methylisocitrate dehydratase: acnB (H3L97_08150). Then: Isocitrate <=> cis-Aconitate + H2O (R01900, EC 4.2.1.3). Catalysed by aconitate hydratase 2 / 2-methylisocitrate dehydratase: acnB. Alternatively: Citrate <=> Isocitrate (R01324, EC 4.2.1.3). Catalysed by aconitate hydratase 2 / 2-methylisocitrate dehydratase: acnB.
(3) Isocitrate => 2-Oxoglutarate. Isocitrate + NADP+ <=> Oxalosuccinate + NADPH + H+ (R01899, EC 1.1.1.42). Catalysed by isocitrate dehydrogenase: H3L97_08345. Then: Oxalosuccinate <=> 2-Oxoglutarate + CO2 (R00268, EC 1.1.1.42). Catalysed by isocitrate dehydrogenase: H3L97_08345. Alternatively: Isocitrate + NADP+ <=> 2-Oxoglutarate + CO2 + NADPH + H+ (R00267, EC 1.1.1.42). Catalysed by isocitrate dehydrogenase: H3L97_08345.

Ornithine biosynthesis, glutamate => ornithine (module M00028, complete in this genome):
(1) L-Glutamate => N-Acetyl-L-glutamate. Acetyl-CoA + L-Glutamate <=> CoA + N-Acetyl-L-glutamate (R00259, EC 2.3.1.1). Catalysed by glutamate N-acetyltransferase / amino-acid N-acetyltransferase: argJ (H3L97_01475); amino-acid N-acetyltransferase: argA (H3L97_08205).
(2) N-Acetyl-L-glutamate => N-Acetyl-L-glutamate 5-phosphate. ATP + N-Acetyl-L-glutamate <=> ADP + N-Acetyl-L-glutamate 5-phosphate (R02649, EC 2.7.2.8). Catalysed by acetylglutamate kinase: argB (H3L97_10775).
(3) N-Acetyl-L-glutamate 5-phosphate => N-Acetyl-L-glutamate 5-semialdehyde. N-Acetyl-L-glutamate 5-semialdehyde + Orthophosphate + NADP+ <=> N-Acetyl-L-glutamate 5-phosphate + NADPH + H+ (R03443, EC 1.2.1.38). Catalysed by N-acetyl-gamma-glutamyl-phosphate reductase: H3L97_04325.
(4) N-Acetyl-L-glutamate 5-semialdehyde => N-Acetylornithine. N-Acetylornithine + 2-Oxoglutarate <=> N-Acetyl-L-glutamate 5-semialdehyde + L-Glutamate (R02283, EC 2.6.1.11). Catalysed by acetylornithine/N-succinyldiaminopimelate aminotransferase: H3L97_08575.
(5) N-Acetylornithine => L-Ornithine. N-Acetylornithine + L-Glutamate <=> L-Ornithine + N-Acetyl-L-glutamate (R02282, EC 2.3.1.35). Catalysed by glutamate N-acetyltransferase / amino-acid N-acetyltransferase: argJ.

Leucine biosynthesis, 2-oxoisovalerate => 2-oxoisocaproate (module M00432, complete in this genome):
(1) 3-Methyl-2-oxobutanoic acid + Acetyl-CoA => alpha-Isopropylmalate. alpha-Isopropylmalate + CoA <=> Acetyl-CoA + 3-Methyl-2-oxobutanoic acid + H2O (R01213, EC 2.3.3.13). Catalysed by 2-isopropylmalate synthase: H3L97_09330.
(2) alpha-Isopropylmalate => (2R,3S)-3-Isopropylmalate. alpha-Isopropylmalate <=> 2-Isopropylmaleate + H2O (R03968, EC 4.2.1.33). Catalysed by 3-isopropylmalate/(R)-2-methylmalate dehydratase large subunit: leuC (H3L97_05970); 3-isopropylmalate/(R)-2-methylmalate dehydratase small subunit: leuD (H3L97_05995). Then: (2R,3S)-3-Isopropylmalate <=> 2-Isopropylmaleate + H2O (R04001, EC 4.2.1.33). Catalysed by 3-isopropylmalate/(R)-2-methylmalate dehydratase large subunit: leuC; 3-isopropylmalate/(R)-2-methylmalate dehydratase small subunit: leuD.
(3) (2R,3S)-3-Isopropylmalate => 4-Methyl-2-oxopentanoate. (2R,3S)-3-Isopropylmalate + NAD+ <=> (2S)-2-Isopropyl-3-oxosuccinate + NADH + H+ (R04426, EC 1.1.1.85). Catalysed by 3-isopropylmalate dehydrogenase: leuB (H3L97_06015). Then: 4-Methyl-2-oxopentanoate + CO2 <=> (2S)-2-Isopropyl-3-oxosuccinate (R01652). Non-enzymatic.

Ectoine biosynthesis, aspartate => ectoine (module M00033, partly present):
(1) L-Aspartate => 4-Phospho-L-aspartate. ATP + L-Aspartate <=> ADP + 4-Phospho-L-aspartate (R00480, EC 2.7.2.4). Catalysed by aspartate kinase: H3L97_08025.
(2) 4-Phospho-L-aspartate => L-Aspartate 4-semialdehyde. L-Aspartate 4-semialdehyde + Orthophosphate + NADP+ <=> 4-Phospho-L-aspartate + NADPH + H+ (R02291, EC 1.2.1.11). Catalysed by aspartate-semialdehyde dehydrogenase: asd (H3L97_03235).
(3) L-Aspartate 4-semialdehyde => L-2,4-Diaminobutanoate. L-Glutamate + L-Aspartate 4-semialdehyde <=> 2-Oxoglutarate + L-2,4-Diaminobutanoate (R06977, EC 2.6.1.76). Catalysed by diaminobutyrate-2-oxoglutarate transaminase: H3L97_07330.
(4) L-2,4-Diaminobutanoate => N(gamma)-Acetyldiaminobutyrate. Reaction R06978. No gene is listed for this step.
(5) N(gamma)-Acetyldiaminobutyrate => Ectoine. Reaction R06979. No gene is listed for this step.

Isoleucine biosynthesis, pyruvate => 2-oxobutanoate (module M00535, partly present):
(1) Pyruvate => (R)-2-Methylmalate. Reaction R07399. No gene is listed for this step.
(2) (R)-2-Methylmalate => 2-Methylmaleate. (R)-2-Methylmalate <=> 2-Methylmaleate + H2O (R03896, EC 4.2.1.35). Catalysed by 3-isopropylmalate/(R)-2-methylmalate dehydratase large subunit: leuC; 3-isopropylmalate/(R)-2-methylmalate dehydratase small subunit: leuD.
(3) 2-Methylmaleate => D-erythro-3-Methylmalate. 2-Methylmaleate + H2O <=> D-erythro-3-Methylmalate (R03898, EC 4.2.1.35). Catalysed by 3-isopropylmalate/(R)-2-methylmalate dehydratase large subunit: leuC; 3-isopropylmalate/(R)-2-methylmalate dehydratase small subunit: leuD.
(4) D-erythro-3-Methylmalate => 2-Oxobutanoate. 2-Oxobutanoate + CO2 + NADH + H+ <=> D-erythro-3-Methylmalate + NAD+ (R00994, EC 1.1.1.85). Catalysed by 3-isopropylmalate dehydrogenase: leuB.

Further reactions:
* Links 2-Oxoglutarate + L-Phenylalanine and L-Glutamate + Phenylpyruvate. L-Phenylalanine + 2-Oxoglutarate <=> Phenylpyruvate + L-Glutamate (R00694, EC 2.6.1.1). Catalysed by aspartate aminotransferase: H3L97_08735.
* Links 2-Oxoglutarate + L-Tyrosine and L-Glutamate + 3-(4-Hydroxyphenyl)pyruvate. L-Tyrosine + 2-Oxoglutarate <=> 3-(4-Hydroxyphenyl)pyruvate + L-Glutamate (R00734, EC 2.6.1.1). Catalysed by aspartate aminotransferase: H3L97_08735.
* 2-Oxoglutarate => Succinyl-CoA. 2-Oxoglutarate + CoA + NAD+ <=> Succinyl-CoA + CO2 + NADH + H+ (R08549, EC 1.2.1.105). Catalysed by dihydrolipoyl dehydrogenase: lpdA (H3L97_01485), lpdA (H3L97_08110), H3L97_11210; 2-oxoglutarate dehydrogenase E2 component (dihydrolipoamide succinyltransferase): odhB (H3L97_09400).
* 2-Oxoadipate => Glutaryl-CoA. 2-Oxoadipate + CoA + NAD+ <=> Glutaryl-CoA + CO2 + NADH + H+ (R01933, EC 1.2.1.-). Catalysed by dihydrolipoyl dehydrogenase: lpdA, H3L97_11210; 2-oxoglutarate dehydrogenase E2 component (dihydrolipoamide succinyltransferase): odhB.
* Pyruvate => Acetyl-CoA. Pyruvate + CoA + NAD+ <=> Acetyl-CoA + CO2 + NADH + H+ (R00209, EC 1.2.1.104). Catalysed by pyruvate dehydrogenase E1 component: aceE (H3L97_08270); dihydrolipoyl dehydrogenase: lpdA, H3L97_11210; pyruvate dehydrogenase E2 component (dihydrolipoyllysine-residue acetyltransferase): aceF (H3L97_08250).
* 3-Methyl-2-oxobutanoic acid => 2-Methylpropanoyl-CoA. 3-Methyl-2-oxobutanoic acid + CoA + NAD+ <=> 2-Methylpropanoyl-CoA + CO2 + NADH + H+ (R01210, EC 1.2.1.25). Catalysed by dihydrolipoyl dehydrogenase: lpdA, H3L97_11210.
* 2-Oxobutanoate <=> (S)-2-Aminobutanoate. (S)-2-Aminobutanoate + 2-Oxoglutarate <=> 2-Oxobutanoate + L-Glutamate (R10991, EC 2.6.1.42). Catalysed by branched-chain amino acid aminotransferase: H3L97_07655.
* (S)-3-Methyl-2-oxopentanoic acid => (S)-2-Methylbutanoyl-CoA. (S)-3-Methyl-2-oxopentanoic acid + CoA + NAD+ <=> (S)-2-Methylbutanoyl-CoA + CO2 + NADH + H+ (R03171, EC 1.2.1.25). Catalysed by dihydrolipoyl dehydrogenase: lpdA, H3L97_11210.
* Oxaloacetate <=> L-Aspartate. L-Aspartate + 2-Oxoglutarate <=> Oxaloacetate + L-Glutamate (R00355, EC 2.6.1.1). Catalysed by aspartate aminotransferase: H3L97_08735.
* alpha-Isopropylmalate => (2R,3S)-3-Isopropylmalate. (2R,3S)-3-Isopropylmalate <=> alpha-Isopropylmalate (R10170, EC 4.2.1.33). Catalysed by 3-isopropylmalate/(R)-2-methylmalate dehydratase large subunit: leuC; 3-isopropylmalate/(R)-2-methylmalate dehydratase small subunit: leuD.
* (2R,3S)-3-Isopropylmalate => 4-Methyl-2-oxopentanoate. (2R,3S)-3-Isopropylmalate + NAD+ <=> 4-Methyl-2-oxopentanoate + CO2 + NADH + H+ (R10052, EC 1.1.1.85). Catalysed by 3-isopropylmalate dehydrogenase: leuB.
* 4-Methyl-2-oxopentanoate <=> L-Leucine. L-Leucine + 2-Oxoglutarate <=> 4-Methyl-2-oxopentanoate + L-Glutamate (R01090, EC 2.6.1.42). Catalysed by branched-chain amino acid aminotransferase: H3L97_07655.
* 4-Methyl-2-oxopentanoate => 3-Methylbutanoyl-CoA. 4-Methyl-2-oxopentanoate + CoA + NAD+ <=> 3-Methylbutanoyl-CoA + CO2 + NADH + H+ (R01651, EC 1.2.1.25). Catalysed by dihydrolipoyl dehydrogenase: lpdA, H3L97_11210.
* 2-(2'-Methylthio)ethylmalic acid <=> 3-(2'-Methylthio)ethylmalic acid (R08620, EC 4.2.1.170). Catalysed by 3-isopropylmalate/(R)-2-methylmalate dehydratase large subunit: leuC.
* Links 2-Oxo-5-methylthiopentanoic acid and Homomethionine. 2-Oxo-5-methylthiopentanoic acid + L-Amino acid <=> Homomethionine + 2-Oxo acid (R08622, EC 2.6.1.-). Catalysed by branched-chain amino acid aminotransferase: H3L97_07655.
* 2-(3'-Methylthio)propylmalic acid <=> 3-(3'-Methylthio)propylmalic acid (R08624, EC 4.2.1.170). Catalysed by 3-isopropylmalate/(R)-2-methylmalate dehydratase large subunit: leuC.
* Links 2-Oxo-6-methylthiohexanoic acid and Dihomomethionine. 2-Oxo-6-methylthiohexanoic acid + L-Amino acid <=> Dihomomethionine + 2-Oxo acid (R08626, EC 2.6.1.-). Catalysed by branched-chain amino acid aminotransferase: H3L97_07655.
* 2-(4'-Methylthio)butylmalic acid <=> 3-(4'-Methylthio)butylmalic acid (R08628, EC 4.2.1.170). Catalysed by 3-isopropylmalate/(R)-2-methylmalate dehydratase large subunit: leuC.
* 2-(5'-Methylthio)pentylmalic acid <=> 3-(5'-Methylthio)pentylmalic acid (R08634, EC 4.2.1.170). Catalysed by 3-isopropylmalate/(R)-2-methylmalate dehydratase large subunit: leuC.
* 2-(6'-Methylthio)hexylmalic acid <=> 3-(6'-Methylthio)hexylmalic acid (R08641, EC 4.2.1.170). Catalysed by 3-isopropylmalate/(R)-2-methylmalate dehydratase large subunit: leuC.
* 2-(7'-Methylthio)heptylmalic acid <=> 3-(7'-Methylthio)heptylmalic acid (R08645, EC 4.2.1.170). Catalysed by 3-isopropylmalate/(R)-2-methylmalate dehydratase large subunit: leuC.

Modules complete in this genome:
* Valine/isoleucine biosynthesis, pyruvate => valine / 2-oxobutanoate => isoleucine (M00019)
* Ornithine biosynthesis, glutamate => ornithine (M00028)
* Citrate cycle, first carbon oxidation, oxaloacetate => 2-oxoglutarate (M00010)
* Leucine biosynthesis, 2-oxoisovalerate => 2-oxoisocaproate (M00432)
* Pyruvate oxidation, pyruvate => acetyl-CoA (M00307)
